Glycerolipid metabolism in an organism or community that the file does not name
Subsystem of 2025-01-08_Scott_draft-model-from-KBase_PHB_Michelle (C-CoMP-STC/GEM-mit1002), a genome-scale metabolic model of an organism or community that the file does not name. It holds 5 reactions and 3 genes.
The model file names no subsystems; reactions are grouped by the subsystem or pathway that their identifiers have in BiGG, VMH, KEGG or MetaCyc, so a group may be only a fragment of its pathway.

reaction | equation | compartment | EC | gene rule | PMID
rxn00763_c0: Glycerol:NAD+ oxidoreductase | NAD + Glycerol ⇌ NADH + H+ + D-Glyceraldehyde | cytosol | 1.1.1.1, 1.1.1.-, 1.1.1.72, 1.1.1.21 | 1394_gene and 616_gene | -
rxn01286_c0: D-Glyceraldehyde:NAD+ oxidoreductase | H2O + NAD + D-Glyceraldehyde → NADH + 2 H+ + Glycerate | cytosol | 1.2.1.3 | 517_gene | -
rxn00762_c0: glycerol:NAD+ 2-oxidoreductase | NAD + Glycerol → NADH + H+ + Glycerone | cytosol | 1.1.1.6 | - | -
rxn00615_c0: ATP:glycerol 3-phosphotransferase | ATP + Glycerol → ADP + H+ + Glycerol-3-phosphate | cytosol | 2.7.1.30 | - | -
rxn02235_c0: propane-1,3-diol:NAD+ 1-oxidoreductase | NAD + 1,3-Propanediol → NADH + H+ + 3-Hydroxypropanal | cytosol | 1.1.1.202 | - | -